iCTH665 (maranasgroup/iCTH669): genome-scale metabolic model of an organism or community that the file does not name
File iCTH665_05_31_22_w_GLGC.sbml in the GitHub repository maranasgroup/iCTH669.
This genome-scale model of Clostridium thermocellum is built upon the genome-scale model iCBI665 presented in:
Title: Development of a Genome-Scale Metabolic Model of Clostridium thermocellum and Its Applications for Integration of Multi-Omics Datasets and Computational Strain Design
Authors: Garcia, Sergio; Thompson, R. Adam; Giannone, Richard J.; Dash, Satyakam; Maranas, Costas D.; and Trinh, Cong T.
Journal: Fronteirs in Bioengineering and Biotechnology
This new model is named iCTH664, as indicated above.
KEGG genome identifier: T01933
KEGG genome name: Hungateiclostridium thermocellum DSM 1313 (Clostridium thermocellum DSM 1313)
NCBI genome accession: NC_017304

The model has 904 reactions, 838 metabolites and 670 genes. Metabolites by compartment: cytosol 762, extracellular space 76.
The model file names no subsystems; reactions are grouped by the subsystem or pathway that their identifiers have in BiGG, VMH, KEGG or MetaCyc, so a group may be only a fragment of its pathway.

Subsystems (reactions, genes):
- Exchange and demand reactions: 79, 0
- Reactions with no subsystem: 66, 124
- Cofactor and Prosthetic Group Biosynthesis: 65, 77
- Nucleotide Salvage Pathway: 61, 32
- Transport: 56, 82
- Cell Envelope Biosynthesis: 46, 34
- Alternate Carbon Metabolism: 30, 28
- Arginine and proline metabolism: 24, 26
- Pyrimidine metabolism: 20, 10
- tRNA charging: 20, 21
- Purine and Pyrimidine Biosynthesis: 17, 18
- Glycolysis / Gluconeogenesis: 15, 21
- Histidine metabolism: 14, 15
- Tyrosine, Tryptophan, and Phenylalanine Metabolism: 13, 18
- Valine, leucine, and isoleucine metabolism: 12, 12
- Cysteine Metabolism: 11, 14
- Membrane Lipid Metabolism: 11, 7
- Methionine Metabolism: 10, 11
- Phenylalanine, tyrosine and tryptophan biosynthesis: 10, 12
- Biotin metabolism: 10, 6
- Transport, extracellular: 8, 15
- Pyruvate metabolism: 8, 7
- Folate biosynthesis: 8, 4
- Threonine and Lysine Metabolism: 8, 11
- Folate Metabolism: 8, 7
- ATP-driven transport: 8, 7
- Purine metabolism: 7, 8
- Fructose and mannose metabolism: 7, 7
- Valine, leucine and isoleucine biosynthesis: 7, 7
- Limonene and pinene degradation: 7, 8
- Amino sugar and nucleotide sugar metabolism: 6, 7
- Fatty acid biosynthesis: 6, 10
- Naphthalene degradation: 6, 4
- Glutamate metabolism: 5, 21
- Citric Acid Cycle: 5, 7
- Alanine and Aspartate Metabolism: 5, 12
- Glycine, serine and threonine metabolism: 5, 8
- Pantothenate and CoA biosynthesis: 5, 4
- One carbon pool by folate: 5, 4
- Pentose phosphate pathway: 5, 7
- Phenylalanine metabolism: 5, 4
- Nicotinate and nicotinamide metabolism: 5, 3
- Peptidoglycan biosynthesis: 5, 2
- Complex Alcohol Metabolism: 5, 2
- NAD Metabolism: 4, 5
- Glycine and Serine Metabolism: 4, 5
- Aminosugar metabolism: 4, 9
- Thiamine metabolism: 4, 4
- Glycerophospholipid metabolism: 4, 3
- Propanoate metabolism: 4, 11
- Butanoate metabolism: 4, 7
- Amino Acid Metabolism: 4, 6
- Lysine biosynthesis: 4, 4
- Valine, leucine and isoleucine degradation: 4, 2
- Peptidoglycan Metabolism: 4, 6
- Biosynthesis of steroids: 4, 5
- Anaplerotic Reactions: 3, 2
- Central Metabolism: 3, 15
- Citrate cycle (TCA cycle): 3, 4
- Galactose metabolism: 3, 3
- Glycerolipid metabolism: 3, 2
- Cysteine and methionine metabolism: 3, 3
- Terpenoid backbone biosynthesis: 3, 4
- Drug metabolism - other enzymes: 3, 3
- Nucleotides: 2, 3
- Pentose and glucuronate interconversions: 2, 2
- Energy Metabolism: 2, 2
- Tryptophan metabolism: 2, 1
- Porphyrin and chlorophyll metabolism: 2, 2
- Riboflavin metabolism: 2, 2
- Benzoate degradation: 2, 3
- Aminobenzoate degradation: 2, 5
- Vitamins and Cofactor Biosynthesis: 2, 1
- Tropane, piperidine and pyridine alkaloid biosynthesis: 2, 5
- Bisphenol degradation: 2, 4
- Cofactor biosynthesis: Thiamine (B1): 2, 4
- Lipopolysaccharide Biosynthesis / Recycling: 2, 1
- Methanogenesis: 2, 3
- Starch and sucrose metabolism: 2, 1
- Glycolysis / Gluconeogenesis;Alanine and aspartate metabolism: 1, 3
- Aminosugars metabolism: 1, 1
- UREA CYCLE: 1, 3
- Nitrite metabolism: 1, 1
- Alanine, aspartate and glutamate metabolism: 1, 1
- Nucleotide Metabolism: 1, 1
- Glyoxylate Metabolism: 1, 1
- superpathway of L-methionine biosynthesis (by sulfhydrylation): 1, 0
- Sulfur metabolism: 1, 2
- Cellulose Metabolism: 1, 1
- Methionine and cysteine metabolism: 1, 1
- N-Glycan biosynthesis: 1, 3
- Methylglyoxal Metabolism: 1, 1
- Zeatin biosynthesis: 1, 1
- Fatty acid activation: 1, 1
- Glycine, serine and threonine metabolism;Lysine biosynthesis: 1, 2
- Murein Biosynthesis: 1, 2
- Pyrimidine Biosynthesis: 1, 2
- Glyoxylate and dicarboxylate metabolism: 1, 1
- Urea cycle and metabolism of amino groups: 1, 1
- Oxidative Phosphorylation: 1, 2
- Cholesterol metabolism: 1, 1
- L-lysine biosynthesis I: 1, 1
- Urea cycle/amino group metabolism: 1, 1
- Carbohydrate Metabolism: 1, 0
- Cofactor and Prosthetic Group Biosynthesis, Pantothenate and CoA Biosynthesis: 1, 1
- Penicillin and cephalosporin biosynthesis: 1, 1
- Energy Production and Conversion: 1, 2
- Lysine degradation: 1, 1
- Sphingolipid metabolism: 1, 1
- Purine metabolism (De novo): 1, 1
- CoA Biosynthesis: 1, 1
- Tetrahydrobiopterin: 1, 1
- gallate degradation II: 1, 3
- lactose degradation II: 1, 1
- Tyrosine metabolism: 1, 1
- Cyanoamino acid metabolism: 1, 3
- Stilbene, coumarine and lignin biosynthesis: 1, 3
- Respiration: 1, 2
- Cofactor biosynthesis: Vitamin B6: 1, 1
- Vitamin B12 metabolism: 1, 1
- Phenylpropanoid biosynthesis: 1, 1
- Caprolactam degradation: 1, 4
- thiazole biosynthesis II (aerobic bacteria): 1, 1
- molybdenum cofactor biosynthesis: 1, 1
- Fatty acid synthesis: 1, 2
- Geraniol degradation: 1, 1
- ribose phosphorylation: 1, 1
- Methane metabolism: 1, 1
- Hydrogen production: 1, 8
- iron reduction and absorption: 1, 0
- Aromatic Compounds Degradation, Phenylacetyl CoA Catabolom: 1, 0
- Biosynthesis of unsaturated fatty acids: 1, 0
- Teichoic acid biosynthesis: 1, 0
- Biomass and maintenance functions: 1, 4
- sedoheptulose bisphosphate bypass: 1, 1
- Alternate Carbon and Nitrogen source, D Amino acids Metabolism: 1, 0
- Redox Metabolism: 1, 0
- Cofactor biosynthesis: Biotin biosynthesis: 1, 2
- beta-alanine biosynthesis II: 1, 1
- (aminomethyl)phosphonate degradation: 1, 1
- Transport of unknown mechanism: 1, 1
- Exchange Flux: 1, 0

Biomass reaction C. therm biomass objective function for cellulose grown cultures, protein content: 0.467783 L Alanyl tRNA c + 0.145908 L Arginyl tRNA c + 0.195193 Asn tRNAAsn c + 0.26154 L Aspartyl tRNAAsp c + 0.0594773 L Cysteinyl tRNACys c + 0.311982 L Glutamyl tRNA Glu c + 0.105122 Gln tRNAGln c + 0.60835 Glycyl tRNAGly c + 0.0546745 L Histidyl tRNAHis c + 0.392866 L Isoleucyl tRNAIle c + 0.400734 L Leucyl tRNA c + 0.374779 L Lysine tRNA Lys c + 0.100388 L Methionyl tRNA c + 0.151182 L Phenylalanyl tRNAPhe c + 0.182683 L Prolyl tRNAPro c + 0.358621 L Seryl tRNASer c + 0.26109 L Threonyl tRNAThr c + 0.0250222 L Tryptophanyl tRNATrp c + 0.136086 L Tyrosyl tRNATyr c + 0.375451 L Valyl tRNAVal c => biomass sub-pseudometabolite, protein component + 0.467783 tRNAAla_c + 0.145908 tRNAArg_c + 0.195193 tRNAAsn_c + 0.26154 tRNAAsp_c + 0.0594773 tRNACys_c + 0.311982 tRNA Glu c + 0.105122 tRNAGln_c + 0.60835 tRNAGly_c + 0.0546745 tRNAHis_c + 0.392866 tRNAIle_c + 0.400734 tRNALeu_c + 0.374779 tRNALys_c + 0.100388 tRNAMet_c + 0.151182 tRNAPhe_c + 0.182683 tRNAPro_c + 0.358621 tRNASer_c + 0.26109 tRNAThr_c + 0.0250222 tRNATrp_c + 0.136086 tRNATyr_c + 0.375451 tRNAVal_c

Biomass reaction C. therm biomass objective function for cellulose grown cultures, neucleic acid synthesis: 0.0269389 dATP_c + 0.0160814 dCTP_c + 0.0141142 dGTP_c + 0.0277426 TTP_c + 0.0422611 CTP_c + 0.0371285 GTP_c + 0.0658497 UTP_c + 0.23861 H2O_c + 0.299626 ATP_c => 0.26339 AMP_c + 0.502 H plus c + 0.502 PPi_c + biomass sub-pseudometabolite, neucleic acid component